EMBL GEMs Corynebacterium aurimucosum ATCC 700975: Glycolysis / Gluconeogenesis
Organism: Corynebacterium aurimucosum ATCC 700975
23 reactions and 29 genes.
The model file names no subsystems; reactions are grouped by the subsystem or pathway that their identifiers have in BiGG, VMH, KEGG or MetaCyc, so a group may be only a fragment of its pathway.

1. Alcohol dehydrogenase (ethanol, NADP), EC 1.1.1.1, 1.1.1.184, 1.1.1.2
   Ethanol + NADP+ <=> Acetaldehyde + H+ + NADPH  (cytosol)
   Genes: CAURI_RS05840

2. Enolase, EC 4.2.1.11
   D-Glycerate 2-phosphate <=> H2O + Phosphoenolpyruvate  (cytosol)
   Genes: eno

3. Pyruvate kinase, EC 2.7.1.40
   ADP + H+ + Phosphoenolpyruvate => ATP + Pyruvate  (cytosol)
   Genes: CAURI_RS02725 or pyk

4. L-lactate dehydrogenase, EC 1.1.1.27
   L-Lactate + NAD+ <=> H+ + NADH + Pyruvate  (cytosol)
   Genes: CAURI_RS12550

5. Pyruvate dehydrogenase, EC 2.3.1.12
   CoA + NAD+ + Pyruvate => Acetyl-CoA + CO2 + NADH  (cytosol)
   Genes: lpdA and sucB and aceE

6. Fructose-bisphosphate aldolase, EC 4.1.2.13
   D-Fructose 1,6-bisphosphate <=> Dihydroxyacetone phosphate + Glyceraldehyde 3-phosphate  (cytosol)
   Genes: fbaA

7. Triose-phosphate isomerase, EC 5.3.1.1
   Dihydroxyacetone phosphate <=> Glyceraldehyde 3-phosphate  (cytosol)
   Genes: tpiA

8. Fructose 6-phosphate aldolase, EC 4.1.2
   D-Fructose 6-phosphate <=> Dihydroxyacetone + Glyceraldehyde 3-phosphate  (cytosol)

9. Glyceraldehyde-3-phosphate dehydrogenase, EC 1.2.1.59
   Glyceraldehyde 3-phosphate + NAD+ + Phosphate <=> 3-Phospho-D-glyceroyl phosphate + H+ + NADH  (cytosol)
   Genes: gap or CAURI_RS04675

10. Phosphoglycerate kinase, EC 2.7.2.3
   3-Phospho-D-glycerate + ATP <=> 3-Phospho-D-glyceroyl phosphate + ADP  (cytosol)
   Genes: CAURI_RS06275

11. Fructose-bisphosphatase, EC 3.1.3.11
   D-Fructose 1,6-bisphosphate + H2O => D-Fructose 6-phosphate + Phosphate  (cytosol)
   Genes: glpX or hisN

12. Glucose-6-phosphate isomerase, EC 5.3.1.9
   D-Glucose 6-phosphate <=> D-Fructose 6-phosphate  (cytosol)
   Genes: pgi

13. Glycine-cleavage complex, EC 1.8.1.4
   NAD+ + Dihydrolipolprotein => H+ + NADH + Lipoylprotein  (cytosol)

14. PEPCK re, EC 4.1.1.32
   GTP + Oxaloacetate => CO2 + GDP + Phosphoenolpyruvate  (cytosol)
   Genes: CAURI_RS12335

15. Phosphoglycerate mutase, EC 5.4.2.12
   D-Glycerate 2-phosphate <=> 3-Phospho-D-glycerate  (cytosol)
   Genes: CAURI_RS01775 or CAURI_RS07715 or CAURI_RS09670 or CAURI_RS01595

16. Glucose-6-phosphate phosphatase, EC 3.1.3.9
   D-Glucose 6-phosphate + H2O => D-Glucose + Phosphate  (cytosol)
   Genes: CAURI_RS12470 or WP_012714952.1

17. Hexokinase (D-glucose:ATP), EC 2.7.1.2
   ATP + D-Glucose => ADP + D-Glucose 6-phosphate + H+  (cytosol)
   Genes: CAURI_RS03245 or CAURI_RS08810

18. 1,4-alpha-glucan branching enzyme (glycogen -> bglycogen), EC 2.4.1.18
   Glycogen => Branching glycogen  (cytosol)
   Genes: glgB

19. Glycogen phosphorylase, EC 2.4.1.1
   Branching glycogen + Phosphate => D-Glucose 1-phosphate  (cytosol)
   Genes: CAURI_RS08415

20. Glucose-1-phosphate adenylyltransferase, EC 2.7.7.27
   ATP + D-Glucose 1-phosphate + H+ => ADPglucose + Diphosphate  (cytosol)
   Genes: glgC

21. Glycogen synthase (ADPGlc), EC 2.4.1.21
   ADPglucose => ADP + Glycogen + H+  (cytosol)

22. Glycogen phosphorylase
   Glycogen + Phosphate => D-Glucose 1-phosphate  (cytosol)
   Genes: glgB or CAURI_RS08415

23. Glycogen debranching enzyme (bglycogen -> glycogen), EC 2.4.1.18
   Branching glycogen => Glycogen  (cytosol)
   Genes: glgX

Genes: CAURI_RS05840, eno, fbaA, glpX, hisN, CAURI_RS12470, WP_012714952.1, gap, CAURI_RS04675, glgB, CAURI_RS08415, glgX, glgC, CAURI_RS03245, CAURI_RS08810, CAURI_RS12550, lpdA, sucB, aceE, CAURI_RS12335, pgi, CAURI_RS06275, CAURI_RS01775, CAURI_RS07715, CAURI_RS09670, CAURI_RS01595, CAURI_RS02725, pyk, tpiA